Purine synthesis in Listeria monocytogenes ATCC 19115
Subsystem of Listeria_monocytogenes_4b_F2365 (opencobra/cobratoolbox), a genome-scale metabolic model of Listeria monocytogenes ATCC 19115. It holds 11 reactions and 12 genes.

- N6-(1,2-Dicarboxyethyl)-AMP <=> AMP + Fumarate in the cytosol. adenylsuccinate lyase (EC 4.3.2.2), encoded by 265669.14.peg.1785.
- (S)-2-[5-Amino-1-(5-phospho-D-ribosyl)imidazole-4-carboxamido]succinate <=> 5-Amino-1-(5-Phospho-D-ribosyl)imidazole-4-carboxamide + Fumarate in the cytosol. adenylosuccinate lyase (EC 4.3.2.2), encoded by 265669.14.peg.1785.
- 10-Formyltetrahydrofolate + 5-Amino-1-(5-Phospho-D-ribosyl)imidazole-4-carboxamide <=> 5-Formamido-1-(5-phospho-D-ribosyl)imidazole-4-carboxamide + 5,6,7,8-Tetrahydrofolate in the cytosol. Phosphoribosylaminoimidazolecarboxamide Formyltransferase (EC 2.1.2.3), encoded by 265669.14.peg.1777.
- H2O + IMP <=> 5-Formamido-1-(5-phospho-D-ribosyl)imidazole-4-carboxamide in the cytosol. IMP Cyclohydrolase (EC 2.1.2.3, 3.5.4.10), encoded by 265669.14.peg.1777.
- L-glutamine + H2O + 5-Phospho-alpha-D-ribose 1-diphosphate => L-glutamate(1-) + Diphosphate + 5-Phospho-beta-D-ribosylamine in the cytosol. Glutamine Phosphoribosyldiphosphate Amidotransferase (EC 2.4.2.14), encoded by 265669.14.peg.1780.
- ATP + Glycine + 5-Phospho-beta-D-ribosylamine => ADP + N1-(5-Phospho-D-ribosyl)glycinamide + H+ + phosphate in the cytosol. phosphoribosylglycinamide synthetase, encoded by 265669.14.peg.1776.
- 10-Formyltetrahydrofolate + N1-(5-Phospho-D-ribosyl)glycinamide => N2-Formyl-N1-(5-phospho-D-ribosyl)glycinamide + H+ + 5,6,7,8-Tetrahydrofolate in the cytosol. phosphoribosylglycinamide formyltransferase, irreversible, encoded by 265669.14.peg.1778.
- ATP + N2-Formyl-N1-(5-phospho-D-ribosyl)glycinamide + L-glutamine + H2O => ADP + 2-(Formamido)-N1-(5-phospho-D-ribosyl)acetamidine + L-glutamate(1-) + H+ + phosphate in the cytosol. Phosphoribosylformylglycinamidine Synthase (EC 6.3.5.3), encoded by 265669.14.peg.1781 or (265669.14.peg.1782 and 265669.14.peg.1783).
- ATP + 2-(Formamido)-N1-(5-phospho-D-ribosyl)acetamidine => ADP + 5-amino-1-(5-phospho-D-ribosyl)imidazole + 2 H+ + phosphate in the cytosol. phosphoribosylaminoimidazole synthase (EC 6.3.3.1), encoded by 265669.14.peg.1779.
- 5-amino-1-(5-phospho-D-ribosyl)imidazole + ATP + Bicarbonate => 5-amino-1-(5-phospho-D-ribosyl)imidazole-4-carboxylate + ADP + H+ + phosphate in the cytosol. Phosphoribosylaminoimidazole carboxylase, encoded by 265669.14.peg.1786 and 265669.14.peg.1787.
- 5-amino-1-(5-phospho-D-ribosyl)imidazole-4-carboxylate + L-aspartate(1-) + ATP => (S)-2-[5-Amino-1-(5-phospho-D-ribosyl)imidazole-4-carboxamido]succinate + ADP + H+ + phosphate in the cytosol. phosphoribosylaminoimidazolesuccinocarboxamide synthase (EC 6.3.2.6), encoded by 265669.14.peg.1784.

Genes: 265669.14.peg.1785, 265669.14.peg.1777, 265669.14.peg.1786, 265669.14.peg.1787, 265669.14.peg.1778, 265669.14.peg.1780, 265669.14.peg.1776, 265669.14.peg.1779, 265669.14.peg.1784, 265669.14.peg.1781, 265669.14.peg.1782, 265669.14.peg.1783